# Histidine metabolism - Actinobacillus pleuropneumoniae JL03 (serotype 3)
KEGG pathway apj00340
Organism: Actinobacillus pleuropneumoniae JL03 (serotype 3) (Prokaryotes > Bacteria > other Gammaproteobacteria > Actinobacillus)
Genes are placed on KEGG's reference pathway by orthology. The organism may not use every step.
Class: Metabolism > Amino acid metabolism

Histidine biosynthesis, PRPP => histidine (module M00026, complete in this genome)
(1) 5-Phospho-alpha-D-ribose 1-diphosphate <=> 1-(5-Phospho-D-ribosyl)-ATP. 1-(5-Phospho-D-ribosyl)-ATP + Diphosphate <=> ATP + 5-Phospho-alpha-D-ribose 1-diphosphate (R01071, EC 2.4.2.17). Catalysed by ATP phosphoribosyltransferase: hisG (APJL_2069).
(2) 1-(5-Phospho-D-ribosyl)-ATP => Phosphoribosyl-AMP. 1-(5-Phospho-D-ribosyl)-ATP + H2O <=> Phosphoribosyl-AMP + Diphosphate (R04035, EC 3.6.1.31). Catalysed by phosphoribosyl-AMP cyclohydrolase / phosphoribosyl-ATP pyrophosphohydrolase: hisI (APJL_2078).
(3) Phosphoribosyl-AMP => 5-(5-Phospho-D-ribosylaminoformimino)-1-(5-phosphoribosyl)-imidazole-4-carboxamide. Phosphoribosyl-AMP + H2O <=> 5-(5-Phospho-D-ribosylaminoformimino)-1-(5-phosphoribosyl)-imidazole-4-carboxamide (R04037, EC 3.5.4.19). Catalysed by phosphoribosyl-AMP cyclohydrolase / phosphoribosyl-ATP pyrophosphohydrolase: hisI.
(4) 5-(5-Phospho-D-ribosylaminoformimino)-1-(5-phosphoribosyl)-imidazole-4-carboxamide <=> N-(5'-Phospho-D-1'-ribulosylformimino)-5-amino-1-(5''-phospho-D-ribosyl)-4-imidazolecarboxamide (R04640, EC 5.3.1.16). Catalysed by phosphoribosylformimino-5-aminoimidazole carboxamide ribotide isomerase: hisA (APJL_2076).
(5) N-(5'-Phospho-D-1'-ribulosylformimino)-5-amino-1-(5''-phospho-D-ribosyl)-4-imidazolecarboxamide => D-erythro-1-(Imidazol-4-yl)glycerol 3-phosphate. N-(5'-Phospho-D-1'-ribulosylformimino)-5-amino-1-(5''-phospho-D-ribosyl)-4-imidazolecarboxamide + L-Glutamine <=> D-erythro-1-(Imidazol-4-yl)glycerol 3-phosphate + 1-(5'-Phosphoribosyl)-5-amino-4-imidazolecarboxamide + L-Glutamate (R04558, EC 4.3.2.10). Catalysed by imidazole glycerol-phosphate synthase subunit HisF: hisF (APJL_2077); imidazole glycerol-phosphate synthase subunit HisH: hisH (APJL_2075).
(6) D-erythro-1-(Imidazol-4-yl)glycerol 3-phosphate => 3-(Imidazol-4-yl)-2-oxopropyl phosphate. D-erythro-1-(Imidazol-4-yl)glycerol 3-phosphate <=> 3-(Imidazol-4-yl)-2-oxopropyl phosphate + H2O (R03457, EC 4.2.1.19). Catalysed by imidazoleglycerol-phosphate dehydratase / histidinol-phosphatase: hisB (APJL_2073).
(7) 3-(Imidazol-4-yl)-2-oxopropyl phosphate <=> L-Histidinol phosphate. L-Histidinol phosphate + 2-Oxoglutarate <=> 3-(Imidazol-4-yl)-2-oxopropyl phosphate + L-Glutamate (R03243, EC 2.6.1.9). Catalysed by histidinol-phosphate aminotransferase: hisC1 (APJL_0698), hisC2 (APJL_2071).
(8) L-Histidinol phosphate => L-Histidinol. L-Histidinol phosphate + H2O <=> L-Histidinol + Orthophosphate (R03013, EC 3.1.3.15). Catalysed by imidazoleglycerol-phosphate dehydratase / histidinol-phosphatase: hisB.
(9) L-Histidinol => L-Histidinal. L-Histidinol + NAD+ <=> L-Histidinal + NADH + H+ (R03012, EC 1.1.1.23). Catalysed by histidinol dehydrogenase: hisD (APJL_2070).
(10) L-Histidinal => L-Histidine. L-Histidinal + H2O + NAD+ <=> L-Histidine + NADH + H+ (R01163, EC 1.1.1.23). Catalysed by histidinol dehydrogenase: hisD.

Further reactions
  Imidazole-4-acetaldehyde => Imidazole-4-acetate. Imidazole-4-acetaldehyde + NAD+ + H2O <=> Imidazole-4-acetate + NADH + H+ (R04065, EC 1.2.1.3). Catalysed by aldehyde dehydrogenase (NAD+): aldA (APJL_2061).

Modules complete in this genome
  Histidine biosynthesis, PRPP => histidine (M00026)
